Renz2020 - GEM of Human alveolar macrophage with SARS-CoV-2 (MSBIDynamics/HMPV-Host-VBOF): Transport, Golgi Apparatus
Organism: an organism or community that the file does not name
69 reactions.
The model file names no subsystems; reactions are grouped by the subsystem or pathway that their identifiers have in BiGG, VMH, KEGG or MetaCyc, so a group may be only a fragment of its pathway.

- Alpha GalNAc globoside (homo sapiens) [cytoplasm] <-> Alpha GalNAc globoside (homo sapiens) [Golgi]. Acgagbside hs intracellular transport, no gene assigned. MetaNetX MNXR95231.
- Type IIIA glycolipid [Golgi] <-> Type IIIA glycolipid [cytoplasm]. Blood group intracellular transport, no gene assigned. MetaNetX MNXR95237.
- Type IIIAb [Golgi] <-> Type IIIAb [cytoplasm]. Blood group intracellular transport, no gene assigned. MetaNetX MNXR95239.
- Sialyl (1,3) sialyl (2,6) galactosylgloboside (homo sapiens) [cytoplasm] <-> Sialyl (1,3) sialyl (2,6) galactosylgloboside (homo sapiens) [Golgi]. Acn13acngalgbside hs intracellular transport, no gene assigned. MetaNetX MNXR95280.
- Sialyl (2,3) sialyl (2,6) galactosylgloboside (homo sapiens) [cytoplasm] <-> Sialyl (2,3) sialyl (2,6) galactosylgloboside (homo sapiens) [Golgi]. Acn23acngalgbside intracellular transport, no gene assigned. MetaNetX MNXR95282.
- 3',8'-LD1 [Golgi] <-> 3',8'-LD1 [cytoplasm]. Blood group intracellular transport, no gene assigned. MetaNetX MNXR95284.
- Disialyl galactosylgloboside (homo sapiens) [cytoplasm] <-> Disialyl galactosylgloboside (homo sapiens) [Golgi]. Acnacngalgbside hs intracellular transport, no gene assigned. MetaNetX MNXR95286.
- VI3NeuAc-nLc6Cer [Golgi] <-> VI3NeuAc-nLc6Cer [cytoplasm]. Blood group intracellular transport, no gene assigned. MetaNetX MNXR95293.
- Acetate [cytoplasm] <-> Acetate [Golgi]. Acetate transport, Golgi apparatus, no gene assigned. Rhea 27817, 27816; MetaNetX MNXR95431.
- Ceramide (homo sapiens) [cytoplasm] <-> Ceramide (homo sapiens) [Golgi]. Ceramide transport protein, no gene assigned. MetaNetX MNXR96644.
- Glucocerebroside (homo sapiens) [cytoplasm] <-> Glucocerebroside (homo sapiens) [Golgi]. Ceramide transport protein, no gene assigned. MetaNetX MNXR96646.
- Choline phosphate [cytoplasm] <-> Choline phosphate [Golgi]. Choline phosphate intracellular transport, no gene assigned. MetaNetX MNXR96703.
- Choline [Golgi] <-> Choline [cytoplasm]. Choline intracellular transport, no gene assigned. Rhea 32754, 32753; MetaNetX MNXR96693.
- ATP [cytoplasm] + H2O [cytoplasm] + Chsterol c [Golgi] -> ADP [cytoplasm] + Chsterol c [cytoplasm] + H+ [cytoplasm] + Phosphate [cytoplasm]. Cholesterol efflux (ATP depedent), golgi, no gene assigned. Rhea 39053, 39054; MetaNetX MNXR96714.
- CMP-N-acetylneuraminate [cytoplasm] + CMP [Golgi] <-> CMP [cytoplasm] + CMP-N-acetylneuraminate [Golgi]. CMP-Sia Golgi transport via CMP antiport, no gene assigned. MetaNetX MNXR96801.
- CO2 [cytoplasm] <-> CO2 [Golgi]. CO2 Golgi transport, no gene assigned. MetaNetX MNXR96810.
- CoA [cytoplasm] <-> CoA [Golgi]. CoA transport in Golgi via diffusion, no gene assigned. MetaNetX MNXR96815.
- F1alpha [Golgi] <-> F1alpha [lysosome]. F1alpha transport (from golgi to lysosome), no gene assigned. MetaNetX MNXR99060.
- III3Fuc-nLc6Cer [Golgi] <-> III3Fuc-nLc6Cer [cytoplasm]. Blood group intracellular transport, no gene assigned. MetaNetX MNXR99674.
- Lea glycolipid [Golgi] <-> Lea glycolipid [cytoplasm]. Blood group intracellular transport, no gene assigned. MetaNetX MNXR99676.
- (Gal)2 (GalNAc)1 (Glc)1 (GlcNAc)1 (LFuc)2 (Cer)1 [Golgi] <-> (Gal)2 (GalNAc)1 (Glc)1 (GlcNAc)1 (LFuc)2 (Cer)1 [cytoplasm]. Blood group intracellular transport, no gene assigned. MetaNetX MNXR99678.
- IV3-a-NeuAc,III3-a-Fuc-nLc4Cer [Golgi] <-> IV3-a-NeuAc,III3-a-Fuc-nLc4Cer [cytoplasm]. Blood group intracellular transport, no gene assigned. MetaNetX MNXR99680.
- IV3-a-Neu5Ac,III4-a-Fuc-Lc4Cer [Golgi] <-> IV3-a-Neu5Ac,III4-a-Fuc-Lc4Cer [cytoplasm]. Blood group intracellular transport, no gene assigned. MetaNetX MNXR99682.
- Ley glycolipid [Golgi] <-> Ley glycolipid [cytoplasm]. Blood group intracellular transport, no gene assigned. MetaNetX MNXR99686.
- V3Fuc,III3Fuc-nLc6Cer [Golgi] <-> V3Fuc,III3Fuc-nLc6Cer [cytoplasm]. Blood group intracellular transport, no gene assigned. MetaNetX MNXR99688.
- (Gal)4 (Glc)1 (GlcNAc)3 (LFuc)3 (Cer)1 [Golgi] <-> (Gal)4 (Glc)1 (GlcNAc)3 (LFuc)3 (Cer)1 [cytoplasm]. Blood group intracellular transport, no gene assigned. MetaNetX MNXR99690.
- (Gal)3 (Glc)1 (GlcNAc)2 (LFuc)3 (Cer)1 [Golgi] <-> (Gal)3 (Glc)1 (GlcNAc)2 (LFuc)3 (Cer)1 [cytoplasm]. Blood group intracellular transport, no gene assigned. MetaNetX MNXR99692.
- Leb glycolipid [Golgi] <-> Leb glycolipid [cytoplasm]. Blood group intracellular transport, no gene assigned. MetaNetX MNXR99694.
- Lacto-N-fucopentaosyl III ceramide [Golgi] <-> Lacto-N-fucopentaosyl III ceramide [cytoplasm]. Blood group intracellular transport, no gene assigned. MetaNetX MNXR99696.
- (Gal)3 (Glc)1 (GlcNAc)1 (LFuc)2 (Cer)1 [Golgi] <-> (Gal)3 (Glc)1 (GlcNAc)1 (LFuc)2 (Cer)1 [cytoplasm]. Blood group intracellular transport, no gene assigned. MetaNetX MNXR99698.
- Fucosyl galactosylgloboside (homo sapiens) [cytoplasm] <-> Fucosyl galactosylgloboside (homo sapiens) [Golgi]. Fucgalgbside hs intracellular transport, no gene assigned. MetaNetX MNXR99700.
- (Gal)3 (Glc)1 (GlcNAc)1 (LFuc)1 (Cer)1 [Golgi] <-> (Gal)3 (Glc)1 (GlcNAc)1 (LFuc)1 (Cer)1 [cytoplasm]. Blood group intracellular transport, no gene assigned. MetaNetX MNXR99966.
- (Gal)4 (Glc)1 (GlcNAc)2 (LFuc)1 (Cer)1 [Golgi] <-> (Gal)4 (Glc)1 (GlcNAc)2 (LFuc)1 (Cer)1 [cytoplasm]. Blood group intracellular transport, no gene assigned. MetaNetX MNXR99968.
- (Gal)6 (Glc)1 (GlcNAc)3 (LFuc)2 (Cer)1 [Golgi] <-> (Gal)6 (Glc)1 (GlcNAc)3 (LFuc)2 (Cer)1 [cytoplasm]. Blood group intracellular transport, no gene assigned. MetaNetX MNXR99970.
- Galactosyl glucosyl ceramide [cytoplasm] <-> Galactosyl glucosyl ceramide [Golgi]. Galgluside hs intracellular transport, no gene assigned. MetaNetX MNXR99974.
- GD1beta (homo sapiens) [cytoplasm] <-> GD1beta (homo sapiens) [Golgi]. Gd1b2 hs intracellular transport, no gene assigned. MetaNetX MNXR100079.
- GD1c (homo sapiens) [cytoplasm] <-> GD1c (homo sapiens) [Golgi]. Gd1c hs  intracellular transport, no gene assigned. MetaNetX MNXR100081.
- GDP [cytoplasm] <-> GDP [Golgi]. GDP intracellular transport, no gene assigned. MetaNetX MNXR100096.
- glc-D [cytoplasm] <-> glc-D [Golgi]. Glucose transport, Golgi apparatus, no gene assigned. MetaNetX MNXR100188.
- GP1c alpha (homo sapiens) [cytoplasm] <-> GP1c alpha (homo sapiens) [Golgi]. Gp1calpha hs intracellular transport, no gene assigned. MetaNetX MNXR100394.
- GP1c (homo sapiens) [cytoplasm] <-> GP1c (homo sapiens) [Golgi]. Gp1c hs intracellular transport, no gene assigned. MetaNetX MNXR100396.
- GQ1balpha (homo sapiens) [cytoplasm] <-> GQ1balpha (homo sapiens) [Golgi]. Gq1balpha hs intracellular transport, no gene assigned. MetaNetX MNXR100424.
- GQ1b (homo sapiens) [cytoplasm] <-> GQ1b (homo sapiens) [Golgi]. Gq1b hs intracellular transport, no gene assigned. MetaNetX MNXR100426.
- GT1a (homo sapiens) [cytoplasm] <-> GT1a (homo sapiens) [Golgi]. Gt1a hs intracellular transport, no gene assigned. MetaNetX MNXR100439.
- H2O [cytoplasm] <-> H2O [Golgi]. H2O transport, Golgi apparatus, no gene assigned. Rhea 29670, 29667; MetaNetX MNXR98641.
- H+ [Golgi] <-> H+ [cytoplasm]. Proton transport, Golgi, no gene assigned. Rhea 34979, 34980; MetaNetX MNXR100765.
- Potassium [cytoplasm] + H+ [Golgi] <-> H+ [cytoplasm] + Potassium [Golgi]. Potassium transport  via proton antiport, no gene assigned. Rhea 29470, 29467; MetaNetX MNXR100939.
- D-Mannose [Golgi] -> D-Mannose [cytoplasm]. Mannose efflux from Golgi apparatus, no gene assigned. MetaNetX MNXR101402.
- Sodium [cytoplasm] + H+ [Golgi] <-> H+ [cytoplasm] + Sodium [Golgi]. Sodium proton antiporter (H:NA is 1:1), no gene assigned. Rhea 29419, 29420; MetaNetX MNXR101803.
- 9-O-Acetylated GD3 (homo sapiens) [cytoplasm] <-> 9-O-Acetylated GD3 (homo sapiens) [Golgi]. Oagd3 hs intracellular transport, no gene assigned. MetaNetX MNXR102104.
- 9-O-Acetylated GT3 (homo sapiens) [cytoplasm] <-> 9-O-Acetylated GT3 (homo sapiens) [Golgi]. Oagt3 hs intracellular transport, no gene assigned. MetaNetX MNXR102106.
- 3'-Phosphoadenylyl sulfate [cytoplasm] <-> 3'-Phosphoadenylyl sulfate [Golgi]. 3'-Phosphoadenylyl sufate Golgi transport, no gene assigned. MetaNetX MNXR102380.
- Adenosine 3',5'-bisphosphate [Golgi] -> Adenosine 3',5'-bisphosphate [cytoplasm]. Adenosine 3',5'-bisphosphate Golgi transport, no gene assigned. MetaNetX MNXR102382.
- Phosphatidic acid (homo sapiens) [cytoplasm] <-> Phosphatidic acid (homo sapiens) [Golgi]. Phosphatidate scramblase, no gene assigned. MetaNetX MNXR102388.
- Phosphatidylcholine (homo sapiens) [cytoplasm] <-> Phosphatidylcholine (homo sapiens) [Golgi]. Phosphatidylcholine scramblase, no gene assigned. MetaNetX MNXR102409.
- Phosphatidylethanolamine (homo sapiens) [cytoplasm] <-> Phosphatidylethanolamine (homo sapiens) [Golgi]. Phosphatidylethanolamine scramblase, no gene assigned. MetaNetX MNXR102505.
- Phosphate [Golgi] -> Phosphate [cytoplasm]. Phosphate transport, Golgi apparatus, no gene assigned. Rhea 32826, 32825; MetaNetX MNXR102871.
- Phosphatidylserine (homo sapiens) [cytoplasm] <-> Phosphatidylserine (homo sapiens) [Golgi]. Phosphatidylserine scramblase, no gene assigned. MetaNetX MNXR103316.
- Sphingomyelin (homo sapiens) [cytoplasm] <-> Sphingomyelin (homo sapiens) [Golgi]. Sphingomyelin intracellular transport, no gene assigned. MetaNetX MNXR104488.
- UDPgalactose [cytoplasm] -> UDPgalactose [Golgi]. UDPgalactose transport  Golgi apparatus, no gene assigned. MetaNetX MNXR105061.
- UDPgalactose [cytoplasm] + UMP [Golgi] <-> UMP [cytoplasm] + UDPgalactose [Golgi]. UDP-Gal Golgi transport via CMP antiport, no gene assigned. MetaNetX MNXR105062.
- UMP [cytoplasm] + UDP-D-glucuronate [Golgi] <-> UDP-D-glucuronate [cytoplasm] + UMP [Golgi]. UDPGlcA Golgi transport via UMP antiport, no gene assigned. MetaNetX MNXR105065.
- UDPglucose [cytoplasm] + UMP [Golgi] <-> UMP [cytoplasm] + UDPglucose [Golgi]. UDP-Glc Golgi transport via CMP antiport, no gene assigned. MetaNetX MNXR143429.
- UDP-D-xylose [cytoplasm] + UMP [Golgi] <-> UMP [cytoplasm] + UDP-D-xylose [Golgi]. UDP-Xyl Golgi transport via CMP antiport, no gene assigned. MetaNetX MNXR105075.
- UDP-N-acetyl-D-galactosamine [cytoplasm] + UMP [Golgi] <-> UMP [cytoplasm] + UDP-N-acetyl-D-galactosamine [Golgi]. UDP-GalNAc Golgi transport via CMP antiport, no gene assigned. MetaNetX MNXR105081.
- UDP-N-acetyl-D-glucosamine [cytoplasm] + UMP [Golgi] <-> UMP [cytoplasm] + UDP-N-acetyl-D-glucosamine [Golgi]. UDP-GlcNAc Golgi transport via CMP antiport, no gene assigned. MetaNetX MNXR105086.
- Xyl-L-Ser (protein) [endoplasmic_reticulum] -> Xyl-L-Ser (protein) [Golgi]. Xyl-L-Ser (protein) transport from endoplasmic reticulum to Golgi apparatus, no gene assigned. MetaNetX MNXR105244.
- GDP-L-fucose [cytoplasm] + GMP [Golgi] <-> GMP [cytoplasm] + GDP-L-fucose [Golgi]. GDPFuc Golgi transport via CMP antiport, no gene assigned. MetaNetX MNXR100089.
- GMP [cytoplasm] <-> GMP [Golgi]. GMP transport (Golgi), no gene assigned. MetaNetX MNXR100386.